A KEGG organism pathway
Organism: Caulobacter sp. NIBR1757 (Prokaryotes > Bacteria > Alphaproteobacteria > Caulobacter)
Projected from a reference pathway through KEGG orthologs, so not all of it need apply to this organism.
Only part of this genome's gene assignments is listed here.

Reaction sequence 1
Step 1: UMP <=> UDP. ATP + UMP <=> ADP + UDP (R00158, EC 2.7.4.22). Catalysed by uridylate kinase: pyrH (AMEJIAPC_01677).
Step 2: UDP <=> UTP. ATP + UDP <=> ADP + UTP (R00156, EC 2.7.4.6). Catalysed by nucleoside-diphosphate kinase: ndk (AMEJIAPC_02107).
Step 3: UTP => CTP. ATP + UTP + Ammonia <=> ADP + Orthophosphate + CTP (R00571, EC 6.3.4.2). Catalysed by CTP synthase: pyrG (AMEJIAPC_02318). Alternatively: ATP + UTP + L-Glutamine + H2O <=> ADP + Orthophosphate + CTP + L-Glutamate (R00573, EC 6.3.4.2). Catalysed by CTP synthase: pyrG.
Step 4: CTP <=> CDP. ATP + CDP <=> ADP + CTP (R00570, EC 2.7.4.6). Catalysed by nucleoside-diphosphate kinase: ndk.

Reaction sequence 2
Step 1: L-Aspartate => Iminoaspartate. L-Aspartate + Oxygen <=> Iminoaspartate + Hydrogen peroxide (R00481, EC 1.4.3.16). Catalysed by L-aspartate oxidase: nadB (AMEJIAPC_01089).
Step 2: Iminoaspartate => Quinolinate. Quinolinate + 2 H2O + Orthophosphate <=> Iminoaspartate + Glycerone phosphate (R04292, EC 2.5.1.72). Catalysed by quinolinate synthase: nadA (AMEJIAPC_01091).
Step 3: Quinolinate => Nicotinate D-ribonucleotide. Nicotinate D-ribonucleotide + Diphosphate + CO2 <=> Quinolinate + 5-Phospho-alpha-D-ribose 1-diphosphate (R03348, EC 2.4.2.19). Catalysed by nicotinate-nucleotide pyrophosphorylase (carboxylating): nadC (AMEJIAPC_01086).
Step 4: Nicotinate D-ribonucleotide => Deamino-NAD+. ATP + Nicotinate D-ribonucleotide <=> Diphosphate + Deamino-NAD+ (R03005, EC 2.7.7.18). Catalysed by nicotinate-nucleotide adenylyltransferase: nadD (AMEJIAPC_03792).
Step 5: Deamino-NAD+ => NAD+. ATP + Deamino-NAD+ + L-Glutamine + H2O <=> AMP + Diphosphate + NAD+ + L-Glutamate (R00257, EC 6.3.5.1). Catalysed by NAD+ synthase (glutamine-hydrolysing): nadE (AMEJIAPC_00311).

Reaction sequence 3
Step 1: IMP => N6-(1,2-Dicarboxyethyl)-AMP. GTP + IMP + L-Aspartate <=> GDP + Orthophosphate + N6-(1,2-Dicarboxyethyl)-AMP (R01135, EC 6.3.4.4). Catalysed by adenylosuccinate synthase: purA (AMEJIAPC_00492).
Step 2: N6-(1,2-Dicarboxyethyl)-AMP => AMP. N6-(1,2-Dicarboxyethyl)-AMP <=> Fumarate + AMP (R01083, EC 4.3.2.2). Catalysed by adenylosuccinate lyase: purB (AMEJIAPC_02011).
Step 3: AMP => ADP. ATP + AMP <=> 2 ADP (R00127, EC 2.7.4.3). Catalysed by adenylate kinase: adk (AMEJIAPC_01735).
Step 4: ADP => ATP. ATP + NDP <=> ADP + Nucleoside triphosphate (R00331, EC 2.7.4.6). Catalysed by nucleoside-diphosphate kinase: ndk.

Reaction sequence 4
Step 1: Octanoyl-[acp] => [Lipoyl-carrier protein E2]-N6-octanoyl-L-lysine. Octanoyl-[acp] + Lipoyl-carrier protein E2 <=> [Lipoyl-carrier protein E2]-N6-octanoyl-L-lysine + Acyl-carrier protein (R12427, EC 2.3.1.181). Catalysed by lipoyl(octanoyl) transferase: lipB (AMEJIAPC_02209).
Step 2: [Lipoyl-carrier protein E2]-N6-octanoyl-L-lysine => Enzyme N6-(dihydrolipoyl)lysine. [Lipoyl-carrier protein E2]-N6-octanoyl-L-lysine + [Fe-S] cluster scaffold protein carrying a [4Fe-4S]2+ cluster + 2 S-Adenosyl-L-methionine + 2 Reduced [2Fe-2S] ferredoxin + 8 H+ <=> Enzyme N6-(dihydrolipoyl)lysine + [Fe-S] cluster scaffold protein + 2 Hydrogen sulfide + 4 Fe2+ + 2 L-Methionine + 2 5'-Deoxyadenosine + 2 Oxidized [2Fe-2S] ferredoxin (R12423, EC 2.8.1.8). Catalysed by lipoyl synthase: lipA (AMEJIAPC_02507).
Step 3: From the substrate of step 1: Octanoyl-[acp] => [Glycine cleavage system H]-N6-octanoyl-L-lysine. Octanoyl-[acp] + Glycine cleavage system H <=> [Glycine cleavage system H]-N6-octanoyl-L-lysine + Acyl-carrier protein (R12428, EC 2.3.1.181). Catalysed by lipoyl(octanoyl) transferase: lipB.
Step 4: [Glycine cleavage system H]-N6-octanoyl-L-lysine => Dihydrolipoylprotein. [Glycine cleavage system H]-N6-octanoyl-L-lysine + [Fe-S] cluster scaffold protein carrying a [4Fe-4S]2+ cluster + 2 S-Adenosyl-L-methionine + 2 Reduced [2Fe-2S] ferredoxin + 8 H+ <=> Dihydrolipoylprotein + [Fe-S] cluster scaffold protein + 2 Hydrogen sulfide + 4 Fe2+ + 2 L-Methionine + 2 5'-Deoxyadenosine + 2 Oxidized [2Fe-2S] ferredoxin (R12424, EC 2.8.1.8). Catalysed by lipoyl synthase: lipA.

Reaction sequence 5 (genes listed for only part of it)
Step 1: Pantothenate => D-4'-Phosphopantothenate. ATP + Pantothenate <=> ADP + D-4'-Phosphopantothenate (R03018, EC 2.7.1.33). Catalysed by type III pantothenate kinase: coaX (AMEJIAPC_01656).
Step 2: D-4'-Phosphopantothenate => (R)-4'-Phosphopantothenoyl-L-cysteine. Reaction R04230 or R04231.
Step 3: (R)-4'-Phosphopantothenoyl-L-cysteine => Pantetheine 4'-phosphate. Reaction R03269.
Step 4: Pantetheine 4'-phosphate => Dephospho-CoA. ATP + Pantetheine 4'-phosphate <=> Diphosphate + Dephospho-CoA (R03035, EC 2.7.7.3). Catalysed by pantetheine-phosphate adenylyltransferase: coaD (AMEJIAPC_01506).
Step 5: Dephospho-CoA => CoA. ATP + Dephospho-CoA <=> ADP + CoA (R00130, EC 2.7.1.24). Catalysed by dephospho-CoA kinase: coaE (AMEJIAPC_00073).

Reaction sequence 6
Step 1: L-Glutamate => gamma-L-Glutamyl-L-cysteine. ATP + L-Glutamate + L-Cysteine <=> ADP + Orthophosphate + gamma-L-Glutamyl-L-cysteine (R00894, EC 6.3.2.2). Catalysed by glutamate---cysteine ligase: egtA (AMEJIAPC_00811).
Step 2: gamma-L-Glutamyl-L-cysteine => Glutathione. ATP + gamma-L-Glutamyl-L-cysteine + Glycine <=> ADP + Orthophosphate + Glutathione (R00497, EC 6.3.2.3). Catalysed by glutathione synthase: gshB (AMEJIAPC_04110).

Reaction sequence 7 (genes listed for only part of it)
Step 1: L-Glutamate => L-Glutamyl-tRNA(Glu). tRNA(Glu) + L-Glutamate + ATP <=> L-Glutamyl-tRNA(Glu) + Diphosphate + AMP (R05578, EC 6.1.1.17). Catalysed by glutamyl-tRNA synthetase: gltX_2 (AMEJIAPC_03585).
Step 2: L-Glutamyl-tRNA(Glu) => (S)-4-Amino-5-oxopentanoate. Reaction R04109.
Step 3: (S)-4-Amino-5-oxopentanoate => 5-Aminolevulinate. 5-Aminolevulinate <=> (S)-4-Amino-5-oxopentanoate (R02272, EC 5.4.3.8). Catalysed by glutamate-1-semialdehyde 2,1-aminomutase: fumI (AMEJIAPC_00943).
Step 4: 5-Aminolevulinate => Porphobilinogen. 2 5-Aminolevulinate <=> Porphobilinogen + 2 H2O (R00036, EC 4.2.1.24). Catalysed by porphobilinogen synthase: hemB (AMEJIAPC_01808).
Step 5: Porphobilinogen => Hydroxymethylbilane. 4 Porphobilinogen + H2O <=> Hydroxymethylbilane + 4 Ammonia (R00084, EC 2.5.1.61). Catalysed by hydroxymethylbilane synthase: hemC (AMEJIAPC_00180).
Step 6: Hydroxymethylbilane => Uroporphyrinogen III. Reaction R03165.
Step 7: Uroporphyrinogen III => Coproporphyrinogen III. Uroporphyrinogen III <=> Coproporphyrinogen III + 4 CO2 (R03197, EC 4.1.1.37). Catalysed by uroporphyrinogen decarboxylase: hemE (AMEJIAPC_00077).
Step 8: Coproporphyrinogen III => Protoporphyrinogen IX. Coproporphyrinogen III + Oxygen <=> Protoporphyrinogen IX + 2 CO2 + 2 H2O (R03220, EC 1.3.3.3). Catalysed by coproporphyrinogen III oxidase: hemF (AMEJIAPC_00957). Alternatively: Coproporphyrinogen III + 2 S-Adenosyl-L-methionine <=> Protoporphyrinogen IX + 2 CO2 + 2 L-Methionine + 2 5'-Deoxyadenosine (R06895, EC 1.3.98.3). Catalysed by oxygen-independent coproporphyrinogen III oxidase: hemN (AMEJIAPC_01241).
Step 9: Protoporphyrinogen IX => Protoporphyrin. Reaction R03222 or R09489 or R12605.
Step 10: Protoporphyrin => Heme. Protoporphyrin + Fe2+ <=> Heme + 2 H+ (R00310, EC 4.98.1.1). Catalysed by protoporphyrin/coproporphyrin ferrochelatase: hemH (AMEJIAPC_00078).

Reaction sequence 8 (genes listed for only part of it)
Step 1: Malonyl-[acyl-carrier protein] => Malonyl-[acp] methyl ester. Reaction R09543.
Step 2: Malonyl-[acp] methyl ester => 3-Ketoglutaryl-[acp] methyl ester. Malonyl-[acp] methyl ester + Malonyl-[acyl-carrier protein] <=> 3-Ketoglutaryl-[acp] methyl ester + CO2 + Acyl-carrier protein (R10115, EC 2.3.1.179). Catalysed by 3-oxoacyl-[acyl-carrier-protein] synthase II: fabF_1 (AMEJIAPC_02092), fabB_2 (AMEJIAPC_03498).
Step 3: 3-Ketoglutaryl-[acp] methyl ester => 3-Hydroxyglutaryl-[acp] methyl ester. 3-Ketoglutaryl-[acp] methyl ester + NADPH + H+ <=> 3-Hydroxyglutaryl-[acp] methyl ester + NADP+ (R10116, EC 1.1.1.100). Catalysed by 3-oxoacyl-[acyl-carrier protein] reductase: bacC_2 (AMEJIAPC_00294), bacC_3 (AMEJIAPC_00583), fabG_3 (AMEJIAPC_02090), bacG (AMEJIAPC_03123), fabG1 (AMEJIAPC_03445), fabG_4 (AMEJIAPC_03497).
Step 4: 3-Hydroxyglutaryl-[acp] methyl ester => Enoylglutaryl-[acp] methyl ester. 3-Hydroxyglutaryl-[acp] methyl ester <=> Enoylglutaryl-[acp] methyl ester + H2O (R10117, EC 4.2.1.59). Catalysed by 3-hydroxyacyl-[acyl-carrier-protein] dehydratase: fabZ (AMEJIAPC_01686).
Step 5: Enoylglutaryl-[acp] methyl ester => Glutaryl-[acp] methyl ester. Enoylglutaryl-[acp] methyl ester + NADPH + H+ <=> Glutaryl-[acp] methyl ester + NADP+ (R10118, EC 1.3.1.10). Catalysed by enoyl-[acyl-carrier protein] reductase I: fabI (AMEJIAPC_00031).
Step 6: Glutaryl-[acp] methyl ester => 3-Ketopimeloyl-[acp] methyl ester. Glutaryl-[acp] methyl ester + Malonyl-[acyl-carrier protein] <=> 3-Ketopimeloyl-[acp] methyl ester + CO2 + Acyl-carrier protein (R10119, EC 2.3.1.179). Catalysed by 3-oxoacyl-[acyl-carrier-protein] synthase II: fabF_1, fabB_2.
Step 7: 3-Ketopimeloyl-[acp] methyl ester => 3-Hydroxypimeloyl-[acp] methyl ester. 3-Ketopimeloyl-[acp] methyl ester + NADPH + H+ <=> 3-Hydroxypimeloyl-[acp] methyl ester + NADP+ (R10120, EC 1.1.1.100). Catalysed by 3-oxoacyl-[acyl-carrier protein] reductase: bacC_2, bacC_3, fabG_3, bacG, fabG1, fabG_4.
Step 8: 3-Hydroxypimeloyl-[acp] methyl ester => Enoylpimeloyl-[acp] methyl ester. 3-Hydroxypimeloyl-[acp] methyl ester <=> Enoylpimeloyl-[acp] methyl ester + H2O (R10121, EC 4.2.1.59). Catalysed by 3-hydroxyacyl-[acyl-carrier-protein] dehydratase: fabZ.
Step 9: Enoylpimeloyl-[acp] methyl ester => Pimeloyl-[acyl-carrier protein] methyl ester. Enoylpimeloyl-[acp] methyl ester + NADPH + H+ <=> Pimeloyl-[acyl-carrier protein] methyl ester + NADP+ (R10122, EC 1.3.1.10). Catalysed by enoyl-[acyl-carrier protein] reductase I: fabI.
Step 10: Pimeloyl-[acyl-carrier protein] methyl ester => Pimeloyl-[acyl-carrier protein]. Reaction R09725.

Reaction sequence 9 (genes listed for only part of it)
Step 1: GTP => 2,5-Diamino-6-(5-phospho-D-ribosylamino)pyrimidin-4(3H)-one. GTP + 4 H2O <=> Formate + 2,5-Diamino-6-(5-phospho-D-ribosylamino)pyrimidin-4(3H)-one + 2 Orthophosphate (R00425, EC 3.5.4.25). Catalysed by 3,4-dihydroxy 2-butanone 4-phosphate synthase / GTP cyclohydrolase II: ribBA (AMEJIAPC_01822).
Step 2: 2,5-Diamino-6-(5-phospho-D-ribosylamino)pyrimidin-4(3H)-one => 5-Amino-6-(5'-phosphoribosylamino)uracil. 2,5-Diamino-6-(5-phospho-D-ribosylamino)pyrimidin-4(3H)-one + H2O <=> 5-Amino-6-(5'-phosphoribosylamino)uracil + Ammonia (R03459, EC 3.5.4.26). Catalysed by diaminohydroxyphosphoribosylaminopyrimidine deaminase / 5-amino-6-(5-phosphoribosylamino)uracil reductase: ribD_1 (AMEJIAPC_01820).
Step 3: 5-Amino-6-(5'-phosphoribosylamino)uracil => 5-Amino-6-(5'-phospho-D-ribitylamino)uracil. 5-Amino-6-(5'-phospho-D-ribitylamino)uracil + NADP+ <=> 5-Amino-6-(5'-phosphoribosylamino)uracil + NADPH + H+ (R03458, EC 1.1.1.193). Catalysed by diaminohydroxyphosphoribosylaminopyrimidine deaminase / 5-amino-6-(5-phosphoribosylamino)uracil reductase: ribD_1.
Step 4: 5-Amino-6-(5'-phospho-D-ribitylamino)uracil => 5-Amino-6-(1-D-ribitylamino)uracil. Reaction R07280.
Step 5: New starting compound: D-Ribulose 5-phosphate => L-3,4-Dihydroxybutan-2-one 4-phosphate. D-Ribulose 5-phosphate <=> L-3,4-Dihydroxybutan-2-one 4-phosphate + Formate (R07281, EC 4.1.99.12). Catalysed by 3,4-dihydroxy 2-butanone 4-phosphate synthase / GTP cyclohydrolase II: ribBA.
Step 6: 5-Amino-6-(1-D-ribitylamino)uracil + L-3,4-Dihydroxybutan-2-one 4-phosphate => 6,7-Dimethyl-8-(D-ribityl)lumazine. 5-Amino-6-(1-D-ribitylamino)uracil + L-3,4-Dihydroxybutan-2-one 4-phosphate <=> 6,7-Dimethyl-8-(D-ribityl)lumazine + 2 H2O + Orthophosphate (R04457, EC 2.5.1.78). Catalysed by 6,7-dimethyl-8-ribityllumazine synthase: ribH1 (AMEJIAPC_01823).
Step 7: 6,7-Dimethyl-8-(D-ribityl)lumazine => Riboflavin. 2 6,7-Dimethyl-8-(D-ribityl)lumazine <=> Riboflavin + 5-Amino-6-(1-D-ribitylamino)uracil (R00066, EC 2.5.1.9). Catalysed by riboflavin synthase: ribE (AMEJIAPC_01821).
Step 8: Riboflavin => FMN. Reaction R00549.
Step 9: FMN => FAD. Reaction R00161.

Reaction sequence 10
Step 1: L-Glutamine => Carbamoyl phosphate. 2 ATP + L-Glutamine + HCO3- + H2O <=> 2 ADP + Orthophosphate + L-Glutamate + Carbamoyl phosphate (R00575, EC 6.3.5.5). Catalysed by carbamoyl-phosphate synthase large subunit: carB (AMEJIAPC_01115); carbamoyl-phosphate synthase small subunit: carA (AMEJIAPC_01122).
Step 2: Carbamoyl phosphate => N-Carbamoyl-L-aspartate. Carbamoyl phosphate + L-Aspartate <=> Orthophosphate + N-Carbamoyl-L-aspartate (R01397, EC 2.1.3.2). Catalysed by aspartate carbamoyltransferase catalytic subunit: pyrB (AMEJIAPC_02167).
Step 3: N-Carbamoyl-L-aspartate => (S)-Dihydroorotate. (S)-Dihydroorotate + H2O <=> N-Carbamoyl-L-aspartate (R01993, EC 3.5.2.3). Catalysed by dihydroorotase: pyrC (AMEJIAPC_02166), allB (AMEJIAPC_03555).
Step 4: (S)-Dihydroorotate => Orotate. (S)-Dihydroorotate + Quinone <=> Orotate + Hydroquinone (R01868, EC 1.3.5.2). Catalysed by dihydroorotate dehydrogenase: pyrD (AMEJIAPC_00462).
Step 5: Orotate + 5-Phospho-alpha-D-ribose 1-diphosphate => Orotidine 5'-phosphate. Orotidine 5'-phosphate + Diphosphate <=> Orotate + 5-Phospho-alpha-D-ribose 1-diphosphate (R01870, EC 2.4.2.10). Catalysed by orotate phosphoribosyltransferase: pyrE (AMEJIAPC_02557).
Step 6: Orotidine 5'-phosphate => UMP. Orotidine 5'-phosphate <=> UMP + CO2 (R00965, EC 4.1.1.23). Catalysed by orotidine-5'-phosphate decarboxylase: pyrF (AMEJIAPC_00104).

Reaction sequence 11 (genes listed for only part of it)
Step 1: Chorismate <=> 4-Hydroxybenzoate. Reaction R01302.
Step 2: 4-Hydroxybenzoate + all-trans-Polyprenyl diphosphate => 4-Hydroxy-3-polyprenylbenzoate. all-trans-Polyprenyl diphosphate + 4-Hydroxybenzoate <=> 4-Hydroxy-3-polyprenylbenzoate + Diphosphate (R05000, EC 2.5.1.39). Catalysed by 4-hydroxybenzoate polyprenyltransferase: ubiA (AMEJIAPC_00802).
Step 3: 4-Hydroxy-3-polyprenylbenzoate => 2-Polyprenylphenol. 2-Polyprenylphenol + CO2 <=> 4-Hydroxy-3-polyprenylbenzoate (R04985, EC 4.1.1.98). Catalysed by 4-hydroxy-3-polyprenylbenzoate decarboxylase: ubiD (AMEJIAPC_00783); flavin prenyltransferase: ubiX (AMEJIAPC_00924).
Step 4: 2-Polyprenylphenol => 2-Polyprenyl-6-hydroxyphenol. Reaction R08768.
Step 5: 2-Polyprenyl-6-hydroxyphenol => 2-Polyprenyl-6-methoxyphenol. 2-Polyprenyl-6-hydroxyphenol + S-Adenosyl-L-methionine <=> 2-Polyprenyl-6-methoxyphenol + S-Adenosyl-L-homocysteine (R08769, EC 2.1.1.222). Catalysed by 2-polyprenyl-6-hydroxyphenyl methylase / 3-demethylubiquinone-9 3-methyltransferase: ubiG (AMEJIAPC_03450).
Step 6: 2-Polyprenyl-6-methoxyphenol => 2-Methoxy-6-all-trans-polyprenyl-1,4-benzoquinol. 2-Polyprenyl-6-methoxyphenol + Oxygen <=> 2-Methoxy-6-all-trans-polyprenyl-1,4-benzoquinol + H2O (R12658, EC 1.14.13.-). Catalysed by 2-octaprenyl-6-methoxyphenol hydroxylase: ubiL (AMEJIAPC_00193).
Step 7: 2-Methoxy-6-all-trans-polyprenyl-1,4-benzoquinol => 5-Methoxy-2-methyl-3-(all-trans-polyprenyl)benzene-1,4-diol. S-Adenosyl-L-methionine + 2-Methoxy-6-all-trans-polyprenyl-1,4-benzoquinol <=> S-Adenosyl-L-homocysteine + 5-Methoxy-2-methyl-3-(all-trans-polyprenyl)benzene-1,4-diol (R09737, EC 2.1.1.201). Catalysed by demethylmenaquinone methyltransferase / 2-methoxy-6-polyprenyl-1,4-benzoquinol methylase: ubiE (AMEJIAPC_04237).
Step 8: 5-Methoxy-2-methyl-3-(all-trans-polyprenyl)benzene-1,4-diol => 3-Demethylubiquinol. Reaction R12067.
Step 9: 3-Demethylubiquinol => Ubiquinol. S-Adenosyl-L-methionine + 3-Demethylubiquinol <=> S-Adenosyl-L-homocysteine + Ubiquinol (R12657, EC 2.1.1.64). Catalysed by 2-polyprenyl-6-hydroxyphenyl methylase / 3-demethylubiquinone-9 3-methyltransferase: ubiG.

Reaction sequence 12 (genes listed for only part of it)
Step 1: L-Tryptophan => L-Formylkynurenine. L-Tryptophan + Oxygen <=> L-Formylkynurenine (R00678, EC 1.13.11.11). Catalysed by tryptophan 2,3-dioxygenase: kynA (AMEJIAPC_01263).
Step 2: L-Formylkynurenine => L-Kynurenine. L-Formylkynurenine + H2O <=> Formate + L-Kynurenine (R01959, EC 3.5.1.9). Catalysed by arylformamidase: kynB (AMEJIAPC_01953).
Step 3: L-Kynurenine => 3-Hydroxy-L-kynurenine. Reaction R01960.
Step 4: 3-Hydroxy-L-kynurenine => 3-Hydroxyanthranilate. 3-Hydroxy-L-kynurenine + H2O <=> 3-Hydroxyanthranilate + L-Alanine (R02668, EC 3.7.1.3). Catalysed by kynureninase: kynU (AMEJIAPC_01954).
Step 5: 3-Hydroxyanthranilate => 2-Amino-3-carboxymuconate semialdehyde. Reaction R02665.
Step 6: 2-Amino-3-carboxymuconate semialdehyde => Quinolinate. Quinolinate + H2O <=> 2-Amino-3-carboxymuconate semialdehyde (R04293). Non-enzymatic.
Step 7: Quinolinate => Nicotinate D-ribonucleotide. Reaction R03348 (nadC), as in step 3 of reaction sequence 2.
Step 8: Nicotinate D-ribonucleotide => Deamino-NAD+. Reaction R03005 (nadD), as in step 4 of reaction sequence 2.
Step 9: Deamino-NAD+ => NAD+. Reaction R00257 (nadE), as in step 5 of reaction sequence 2.

Reaction sequence 13 (genes listed for only part of it)
Step 1: Sulfur-carrier protein => Adenylyl-[sulfur-carrier protein]. Reaction R07459.
Step 2: Adenylyl-[sulfur-carrier protein] => Thiocarboxy-[sulfur-carrier protein]. Reaction R07461.
Step 3: New starting compound: Glycine => Iminoglycine. Glycine + Oxygen <=> Iminoglycine + Hydrogen peroxide (R07463, EC 1.4.3.19). Catalysed by glycine oxidase: mnmC_3 (AMEJIAPC_02363).
Step 4: 1-Deoxy-D-xylulose 5-phosphate + Iminoglycine + Thiocarboxy-[sulfur-carrier protein] => 2-[(2R,5Z)-2-Carboxy-4-methylthiazol-5(2H)-ylidene]ethyl phosphate. 1-Deoxy-D-xylulose 5-phosphate + Iminoglycine + Thiocarboxy-[sulfur-carrier protein] <=> 2-[(2R,5Z)-2-Carboxy-4-methylthiazol-5(2H)-ylidene]ethyl phosphate + Sulfur-carrier protein + 2 H2O (R10247, EC 2.8.1.10). Catalysed by thiazole synthase: thiG (AMEJIAPC_02520).
Step 5: 2-[(2R,5Z)-2-Carboxy-4-methylthiazol-5(2H)-ylidene]ethyl phosphate => 2-(2-Carboxy-4-methylthiazol-5-yl)ethyl phosphate. Reaction R09977.
Step 6: New starting compound: Aminoimidazole ribotide => 4-Amino-2-methyl-5-(phosphooxymethyl)pyrimidine. Aminoimidazole ribotide + S-Adenosyl-L-methionine <=> 4-Amino-2-methyl-5-(phosphooxymethyl)pyrimidine + 5'-Deoxyadenosine + L-Methionine + Formate + CO (R03472, EC 4.1.99.17). Catalysed by phosphomethylpyrimidine synthase: thiC (AMEJIAPC_02786).
Step 7: 4-Amino-2-methyl-5-(phosphooxymethyl)pyrimidine => 4-Amino-5-hydroxymethyl-2-methylpyrimidine diphosphate. ATP + 4-Amino-2-methyl-5-(phosphooxymethyl)pyrimidine <=> ADP + 4-Amino-5-hydroxymethyl-2-methylpyrimidine diphosphate (R04509, EC 2.7.4.7). Catalysed by hydroxymethylpyrimidine/phosphomethylpyrimidine kinase: thiD (AMEJIAPC_04172).
Step 8: 4-Amino-5-hydroxymethyl-2-methylpyrimidine diphosphate + 2-(2-Carboxy-4-methylthiazol-5-yl)ethyl phosphate => Thiamin monophosphate. 4-Amino-5-hydroxymethyl-2-methylpyrimidine diphosphate + 2-(2-Carboxy-4-methylthiazol-5-yl)ethyl phosphate <=> Thiamin monophosphate + Diphosphate + CO2 (R10712, EC 2.5.1.3). Catalysed by thiamine-phosphate pyrophosphorylase: thiE_1 (AMEJIAPC_03435), thiE_2 (AMEJIAPC_04153).
Step 9: Thiamin monophosphate => Thiamin diphosphate. ATP + Thiamin monophosphate <=> ADP + Thiamin diphosphate (R00617, EC 2.7.4.16). Catalysed by thiamine-monophosphate kinase: thiL (AMEJIAPC_01825).

Reaction sequence 14 (genes listed for only part of it)
Step 1: D-Erythrose 4-phosphate <=> 4-Phospho-D-erythronate. Reaction R01825.
Step 2: 4-Phospho-D-erythronate <=> 2-Oxo-3-hydroxy-4-phosphobutanoate. Reaction R04210.
Step 3: 2-Oxo-3-hydroxy-4-phosphobutanoate <=> O-Phospho-4-hydroxy-L-threonine. O-Phospho-4-hydroxy-L-threonine + 2-Oxoglutarate <=> 2-Oxo-3-hydroxy-4-phosphobutanoate + L-Glutamate (R05085, EC 2.6.1.52). Catalysed by phosphoserine aminotransferase: serC (AMEJIAPC_04181).
Step 4: O-Phospho-4-hydroxy-L-threonine => 2-Amino-3-oxo-4-phosphonooxybutyrate. O-Phospho-4-hydroxy-L-threonine + NAD+ <=> 2-Amino-3-oxo-4-phosphonooxybutyrate + NADH + H+ (R05681, EC 1.1.1.262). Catalysed by 4-hydroxythreonine-4-phosphate dehydrogenase: pdxA (AMEJIAPC_02097).
Step 5: 2-Amino-3-oxo-4-phosphonooxybutyrate => 3-Amino-2-oxopropyl phosphate. 2-Amino-3-oxo-4-phosphonooxybutyrate <=> 3-Amino-2-oxopropyl phosphate + CO2 (R07406, EC 1.1.1.262). Catalysed by 4-hydroxythreonine-4-phosphate dehydrogenase: pdxA.
Step 6: 3-Amino-2-oxopropyl phosphate => Pyridoxine phosphate. 3-Amino-2-oxopropyl phosphate + 1-Deoxy-D-xylulose 5-phosphate <=> Pyridoxine phosphate + Orthophosphate + 2 H2O (R05838, EC 2.6.99.2). Catalysed by pyridoxine 5-phosphate synthase: pdxJ (AMEJIAPC_02555).
Step 7: Pyridoxine phosphate => Pyridoxal phosphate. Pyridoxine phosphate + Oxygen <=> Hydrogen peroxide + Pyridoxal phosphate (R00278, EC 1.4.3.5). Catalysed by pyridoxamine 5'-phosphate oxidase: pdxH (AMEJIAPC_03212).

Reaction sequence 15 (genes listed for only part of it)
Step 1: L-Glutamyl-tRNA(Glu) => (S)-4-Amino-5-oxopentanoate. Reaction R04109.
Step 2: (S)-4-Amino-5-oxopentanoate => 5-Aminolevulinate. Reaction R02272 (fumI), as in step 3 of reaction sequence 7.
Step 3: 5-Aminolevulinate => Porphobilinogen. Reaction R00036 (hemB), as in step 4 of reaction sequence 7.
Step 4: Porphobilinogen => Hydroxymethylbilane. Reaction R00084 (hemC), as in step 5 of reaction sequence 7.
Step 5: Hydroxymethylbilane => Uroporphyrinogen III. Reaction R03165.
Step 6: Uroporphyrinogen III => Precorrin 2. 2 S-Adenosyl-L-methionine + Uroporphyrinogen III <=> 2 S-Adenosyl-L-homocysteine + Precorrin 2 (R03194, EC 2.1.1.107). Catalysed by uroporphyrin-III C-methyltransferase: cysG_1 (AMEJIAPC_02939).
Step 7: Precorrin 2 => Sirohydrochlorin. Precorrin 2 + NAD+ <=> Sirohydrochlorin + NADH + H+ (R03947, EC 1.3.1.76). Catalysed by precorrin-2 dehydrogenase: cysG_2 (AMEJIAPC_04206).
Step 8: Sirohydrochlorin => Siroheme. Reaction R02864.

Reaction sequence 16 (genes listed for only part of it)
Step 1: L-Valine <=> 3-Methyl-2-oxobutanoic acid. L-Valine + 2-Oxoglutarate <=> 3-Methyl-2-oxobutanoic acid + L-Glutamate (R01214, EC 2.6.1.42). Catalysed by branched-chain amino acid aminotransferase: ilvE_1 (AMEJIAPC_00385), ilvE_2 (AMEJIAPC_03155).
Step 2: 3-Methyl-2-oxobutanoic acid => 2-Dehydropantoate. 5,10-Methylenetetrahydrofolate + 3-Methyl-2-oxobutanoic acid + H2O <=> Tetrahydrofolate + 2-Dehydropantoate (R01226, EC 2.1.2.11). Catalysed by 3-methyl-2-oxobutanoate hydroxymethyltransferase: panB (AMEJIAPC_02830).
Step 3: 2-Dehydropantoate => (R)-Pantoate. Reaction R02472.
Step 4: New starting compound: L-Aspartate => beta-Alanine. L-Aspartate <=> beta-Alanine + CO2 (R00489, EC 4.1.1.11). Catalysed by aspartate 1-decarboxylase: panD (AMEJIAPC_01205).
Step 5: (R)-Pantoate + beta-Alanine => Pantothenate. ATP + (R)-Pantoate + beta-Alanine <=> AMP + Diphosphate + Pantothenate (R02473, EC 6.3.2.1). Catalysed by pantoate--beta-alanine ligase: panC (AMEJIAPC_02230).

Reaction sequence 17 (genes listed for only part of it)
Step 1: GTP => (8S)-3',8-Cyclo-7,8-dihydroguanosine 5'-triphosphate. GTP + S-Adenosyl-L-methionine + Reduced acceptor <=> (8S)-3',8-Cyclo-7,8-dihydroguanosine 5'-triphosphate + 5'-Deoxyadenosine + L-Methionine + Acceptor (R09394, EC 4.1.99.22). Catalysed by GTP 3',8-cyclase: moaA_1 (AMEJIAPC_00098).
Step 2: (8S)-3',8-Cyclo-7,8-dihydroguanosine 5'-triphosphate => Precursor Z. (8S)-3',8-Cyclo-7,8-dihydroguanosine 5'-triphosphate + H2O <=> Precursor Z + Diphosphate (R11372, EC 4.6.1.17). Catalysed by cyclic pyranopterin monophosphate synthase: moaC2 (AMEJIAPC_00102).
Step 3: Precursor Z => Molybdopterin. Precursor Z + 2 Thiocarboxy-[sulfur-carrier protein] <=> Molybdopterin + 2 Sulfur-carrier protein (R09395, EC 2.8.1.12). Catalysed by molybdopterin synthase catalytic subunit: moaE (AMEJIAPC_00100).
Step 4: Molybdopterin => Adenylated molybdopterin. ATP + Molybdopterin <=> Diphosphate + Adenylated molybdopterin (R09726, EC 2.7.7.75). Catalysed by molybdopterin adenylyltransferase: moaB (AMEJIAPC_00101).
Step 5: Adenylated molybdopterin => Molybdoenzyme molybdenum cofactor. Reaction R09735.

Reaction sequence 18 (genes listed for only part of it)
Step 1: Tetrahydrofolate => 5,10-Methylenetetrahydrofolate. 5,10-Methylenetetrahydrofolate + Glycine + H2O <=> Tetrahydrofolate + L-Serine (R00945, EC 2.1.2.1). Catalysed by glycine hydroxymethyltransferase: glyA2 (AMEJIAPC_01818).
Step 2: 5,10-Methylenetetrahydrofolate <=> 5,10-Methenyltetrahydrofolate. 5,10-Methylenetetrahydrofolate + NADP+ <=> 5,10-Methenyltetrahydrofolate + NADPH (R01220, EC 1.5.1.5). Catalysed by methylenetetrahydrofolate dehydrogenase (NADP+) / methenyltetrahydrofolate cyclohydrolase: folD (AMEJIAPC_02669).
Step 3: 5,10-Methenyltetrahydrofolate <=> 10-Formyltetrahydrofolate. 5,10-Methenyltetrahydrofolate + H2O <=> 10-Formyltetrahydrofolate + H+ (R01655, EC 3.5.4.9). Catalysed by methylenetetrahydrofolate dehydrogenase (NADP+) / methenyltetrahydrofolate cyclohydrolase: folD.
Step 4: 10-Formyltetrahydrofolate => Tetrahydrofolate. Reaction R00943.

Further reactions
* Hydrogenobyrinate a,c diamide => Cob(II)yrinate a,c diamide. Hydrogenobyrinate a,c diamide + Cobalt ion + ATP + H2O <=> Cob(II)yrinate a,c diamide + Orthophosphate + ADP + H+ (R05227, EC 6.6.1.2). Catalysed by cobaltochelatase CobS: cobS (AMEJIAPC_03368); cobaltochelatase CobT: cobT (AMEJIAPC_03281).
* Demethylmenaquinol => Menaquinol. Demethylmenaquinol + S-Adenosyl-L-methionine <=> Menaquinol + S-Adenosyl-L-homocysteine (R09736, EC 2.1.1.163). Catalysed by demethylmenaquinone methyltransferase / 2-methoxy-6-polyprenyl-1,4-benzoquinol methylase: ubiE.
* Coproporphyrin III => Fe-coproporphyrin III. Fe-coproporphyrin III + 2 H+ <=> Coproporphyrin III + Fe2+ (R11329, EC 4.99.1.9). Catalysed by protoporphyrin/coproporphyrin ferrochelatase: hemH.
* Glycine => 5-Aminolevulinate. Succinyl-CoA + Glycine <=> 5-Aminolevulinate + CoA + CO2 (R00830, EC 2.3.1.37). Catalysed by 5-aminolevulinate synthase: hemA (AMEJIAPC_01816).
* 6-(Hydroxymethyl)-7,8-dihydropterin => Dihydropteroate. 6-(Hydroxymethyl)-7,8-dihydropterin + 4-Aminobenzoate <=> Dihydropteroate + H2O (R03066, EC 2.5.1.15). Catalysed by dihydropteroate synthase: folP (AMEJIAPC_00882).
* 6-Hydroxymethyl-7,8-dihydropterin diphosphate => Dihydropteroate. 6-Hydroxymethyl-7,8-dihydropterin diphosphate + 4-Aminobenzoate <=> Diphosphate + Dihydropteroate (R03067, EC 2.5.1.15). Catalysed by dihydropteroate synthase: folP.
* Dihydropteroate => Dihydrofolate. ATP + Dihydropteroate + L-Glutamate <=> ADP + Orthophosphate + Dihydrofolate (R02237, EC 6.3.2.12, 6.3.2.17). Catalysed by dihydrofolate synthase / folylpolyglutamate synthase: folC (AMEJIAPC_00247).
* Dihydrofolate <=> Tetrahydrofolate. Tetrahydrofolate + NAD+ <=> Dihydrofolate + NADH + H+ (R00936, EC 1.5.1.3). Catalysed by dihydrofolate reductase: folA (AMEJIAPC_01287).
* Dihydrofolate <=> Tetrahydrofolate. Tetrahydrofolate + NADP+ <=> Dihydrofolate + NADPH + H+ (R00939, EC 1.5.1.3). Catalysed by dihydrofolate reductase: folA.
* D-Glucose 1-phosphate => UDP-glucose. UTP + D-Glucose 1-phosphate <=> Diphosphate + UDP-glucose (R00289, EC 2.7.7.9). Catalysed by UTP--glucose-1-phosphate uridylyltransferase: gtaB (AMEJIAPC_03080).
* UDP-glucose => UDP-glucuronate. UDP-glucose + H2O + 2 NAD+ <=> UDP-glucuronate + 2 NADH + 2 H+ (R00286, EC 1.1.1.22). Catalysed by UDPglucose 6-dehydrogenase: rkpK (AMEJIAPC_03072).
* Dethiobiotin => Biotin. Dethiobiotin + Sulfur donor + 2 S-Adenosyl-L-methionine + 2 e- + 2 H+ <=> Biotin + 2 L-Methionine + 2 5'-Deoxyadenosine (R01078, EC 2.8.1.6). Catalysed by biotin synthase: bioB (AMEJIAPC_01358).
* 3-Aminopropanal => beta-Alanine. 3-Aminopropanal + NAD+ + H2O <=> beta-Alanine + NADH + H+ (R00904, EC 1.2.1.3). Catalysed by aldehyde dehydrogenase (NAD+): ald_2 (AMEJIAPC_00402).
* Chorismate => 4-Amino-4-deoxychorismate. Chorismate + L-Glutamine <=> 4-Amino-4-deoxychorismate + L-Glutamate (R01716, EC 2.6.1.85). Catalysed by para-aminobenzoate synthetase component I: pabB (AMEJIAPC_03416).
* 4-Amino-4-deoxychorismate => 4-Aminobenzoate. 4-Amino-4-deoxychorismate <=> 4-Aminobenzoate + Pyruvate (R05553, EC 4.1.3.38). Catalysed by 4-amino-4-deoxychorismate lyase: dat_2 (AMEJIAPC_03415).
* Phylloquinone => Phylloquinol. Phylloquinone + NADH + H+ <=> Phylloquinol + NAD+ (R03816, EC 1.6.5.2). Catalysed by NAD(P)H dehydrogenase (quinone): pnpB (AMEJIAPC_01245).
* Heme => Heme O. Heme + H2O + trans,trans-Farnesyl diphosphate <=> Heme O + Diphosphate (R07411, EC 2.5.1.141). Catalysed by heme o synthase: ctaB (AMEJIAPC_00821).
* Heme O => Heme A. Heme O + H2O + 2 Acceptor <=> Heme A + 2 Reduced acceptor (R07412, EC 1.17.99.9). Catalysed by heme a synthase: ctaA (AMEJIAPC_02494).
* GTP => 7,8-Dihydroneopterin 3'-triphosphate. GTP + H2O <=> 7,8-Dihydroneopterin 3'-triphosphate + Formate (R00424, EC 3.5.4.16). Catalysed by GTP cyclohydrolase IA: folE (AMEJIAPC_03468).
* 7,8-Dihydroneopterin 3'-triphosphate => 6-Pyruvoyltetrahydropterin. 7,8-Dihydroneopterin 3'-triphosphate <=> 6-Pyruvoyltetrahydropterin + Triphosphate (R04286, EC 4.2.3.12). Catalysed by 6-pyruvoyltetrahydropterin/6-carboxytetrahydropterin synthase: queD (AMEJIAPC_03226).
* 4-Methyl-5-(2-phosphooxyethyl)thiazole + 4-Amino-5-hydroxymethyl-2-methylpyrimidine diphosphate => Thiamin monophosphate. 4-Amino-5-hydroxymethyl-2-methylpyrimidine diphosphate + 4-Methyl-5-(2-phosphooxyethyl)thiazole <=> Diphosphate + Thiamin monophosphate (R03223, EC 2.5.1.3). Catalysed by thiamine-phosphate pyrophosphorylase: thiE_1, thiE_2.
* Menaquinone => Menaquinol. Menaquinone + H+ + NADH <=> Menaquinol + NAD+ (R02964, EC 1.6.5.2). Catalysed by NAD(P)H dehydrogenase (quinone): pnpB.
* NAD+ => NADP+. ATP + NAD+ <=> ADP + NADP+ (R00104, EC 2.7.1.23). Catalysed by NAD+ kinase: nadK (AMEJIAPC_02351).
* Dihydrofolate <=> Folate. Dihydrofolate + NAD+ <=> Folate + NADH + H+ (R02235, EC 1.5.1.3). Catalysed by dihydrofolate reductase: folA.
* Folate => Tetrahydrofolate. Tetrahydrofolate + 2 NAD+ <=> Folate + 2 NADH + 2 H+ (R00937, EC 1.5.1.3). Catalysed by dihydrofolate reductase: folA.
* Tetrahydrofolate <=> THF-L-glutamate. ATP + Tetrahydrofolate + L-Glutamate <=> ADP + Orthophosphate + THF-L-glutamate (R00942, EC 6.3.2.17). Catalysed by dihydrofolate synthase / folylpolyglutamate synthase: folC.
* Folate => Tetrahydrofolate. Tetrahydrofolate + 2 NADP+ <=> Folate + 2 NADPH + 2 H+ (R00940, EC 1.5.1.3). Catalysed by dihydrofolate reductase: folA.
* Dihydrofolate <=> Folate. Dihydrofolate + NADP+ <=> Folate + NADPH + H+ (R02236, EC 1.5.1.3). Catalysed by dihydrofolate reductase: folA.
* UDP-glucuronate <=> UDP-D-galacturonate (R01385, EC 5.1.3.6). Catalysed by UDP-glucuronate 4-epimerase: wbgU (AMEJIAPC_04073).
* 4-Amino-5-hydroxymethyl-2-methylpyrimidine => 4-Amino-2-methyl-5-(phosphooxymethyl)pyrimidine. ATP + 4-Amino-5-hydroxymethyl-2-methylpyrimidine <=> ADP + 4-Amino-2-methyl-5-(phosphooxymethyl)pyrimidine (R03471, EC 2.7.1.49). Catalysed by hydroxymethylpyrimidine/phosphomethylpyrimidine kinase: thiD.
* Enzyme N6-(dihydrolipoyl)lysine <=> Enzyme N6-(lipoyl)lysine. Enzyme N6-(dihydrolipoyl)lysine + NAD+ <=> Enzyme N6-(lipoyl)lysine + NADH + H+ (R07618, EC 1.8.1.4). Catalysed by dihydrolipoyl dehydrogenase: lpd3_1 (AMEJIAPC_01756), lpd3_2 (AMEJIAPC_04006).
* Pyridoxal <=> Pyridoxal phosphate. ATP + Pyridoxal <=> ADP + Pyridoxal phosphate (R00174, EC 2.7.1.35). Catalysed by pyridoxine kinase: pdxK (AMEJIAPC_01362).
* L-Methionine => S-Adenosyl-L-methionine. Orthophosphate + Diphosphate + S-Adenosyl-L-methionine <=> ATP + L-Methionine + H2O (R00177, EC 2.5.1.6). Catalysed by S-adenosylmethionine synthetase: metK_1 (AMEJIAPC_00267), metK_2 (AMEJIAPC_02964).
* Pyridoxine <=> Pyridoxine phosphate. ATP + Pyridoxine <=> ADP + Pyridoxine phosphate (R01909, EC 2.7.1.35). Catalysed by pyridoxine kinase: pdxK.
* L-Cysteine => [Enzyme]-S-sulfanylcysteine. [Enzyme]-cysteine + L-Cysteine <=> [Enzyme]-S-sulfanylcysteine + L-Alanine (R07460, EC 2.8.1.7). Catalysed by cysteine desulfurase: nifS (AMEJIAPC_02476).
* 7,8-Dihydrobiopterin => Tetrahydrobiopterin. Tetrahydrobiopterin + NADP+ <=> 7,8-Dihydrobiopterin + NADPH + H+ (R11765, EC 1.5.1.3). Catalysed by dihydrofolate reductase: folA.
* THF-polyglutamate <=> THF-polyglutamate. ATP + THF-polyglutamate(n) + L-Glutamate <=> ADP + Orthophosphate + THF-polyglutamate(n+1) (R04241, EC 6.3.2.17). Catalysed by dihydrofolate synthase / folylpolyglutamate synthase: folC.

This pathway is Biosynthesis of cofactors - Caulobacter sp. NIBR1757.
KEGG pathway caub01240
Class: Pathway map

Modules complete in this genome
* Adenine ribonucleotide biosynthesis, IMP => ADP,ATP (M00049)
* Pyrimidine ribonucleotide biosynthesis, UMP => UDP/UTP,CDP/CTP (M00052)
* NAD biosynthesis, aspartate => quinolinate => NAD (M00115)
* Glutathione biosynthesis, glutamate => glutathione (M00118)
* Coenzyme A biosynthesis, pantothenate => CoA (M00120)
* Lipoic acid biosynthesis, plants and bacteria, octanoyl-ACP => dihydrolipoyl-E2/H (M00881)
